# De Novo Triacylglycerol Biosynthesis TG(16:1(9Z)/18:2(9Z,12Z)/22:5(4Z,7Z,10Z,13Z,16Z)) (SMP0089595, PW090615)

Organism: Rattus norvegicus
Category: Metabolic

## Summary
A triglyceride (TG, triacylglycerol, TAG, or triacylglyceride) is an ester derived from glycerol and three fatty acids. Triglycerides are the main constituents of body fat in humans and other animals, as well as vegetable fat. They are also present in the blood to enable the bidirectional transference of adipose fat and blood glucose from the liver, and are a major component of human skin oils (Wikipedia). De novo biosynthesis of triglycerides is also known as the phosphatidic acid pathway, and it is mainly associated with the liver and adipose tissue. All membrane-localized enzymes are coloured dark green in the image. First, dihydroxyacetone phosphate (or glycerone phosphate) from glycolysis is used by the cytosolic enzyme glycerol-3-phosphate dehydrogenase [NAD(+)] to synthesize sn-glycerol 3-phosphate. Second, the mitochondrial outer membrane enzyme glycerol-3-phosphate acyltransferase esterifies an acyl-group to the sn-1 position of sn-glycerol 3-phosphate to form 1-acyl-sn-glycerol 3-phosphate (lysophosphatidic acid or LPA). The next three steps are localized to the endoplasmic reticulum membrane. The enzyme 1-acyl-sn-glycerol-3-phosphate acyltransferase converts LPA into phosphatidic acid (1,2-diacyl-sn-glycerol 3-phosphate) by esterifying an acyl-group to the sn-2 position of the glycerol backbone. Next, magnesium-dependent phosphatidate phosphatase catalyzes the conversion of phosphatidic acid into diacylglycerol. Last, the enzyme diacylglycerol O-acyltransferase synthesizes triacylglycerol from diacylglycerol and a fatty acyl-CoA.

## Steps
1. NADH + Dihydroxyacetone phosphate + Hydrogen Ion => NAD + Glycerol 3-phosphate; catalysed by Glycerol-3-phosphate dehydrogenase [NAD(+)], cytoplasmic (Gpd1l)
2. Palmitoleyl-CoA + Glycerol 3-phosphate => Coenzyme A + LPA(16:1(9Z)/0:0); catalysed by Glycerol-3-phosphate acyltransferase 2, mitochondrial (Gpat2)
3. Transport: LPA(16:1(9Z)/0:0) [Mitochondrial Outer Membrane] => LPA(16:1(9Z)/0:0) [Endoplasmic Reticulum Membrane]
4. Linoleoyl-CoA + LPA(16:1(9Z)/0:0) => Coenzyme A + PA(16:1(9Z)/18:2(9Z,12Z)); catalysed by 1-acylglycerol-3-phosphate O-acyltransferase 1
5. PA(16:1(9Z)/18:2(9Z,12Z)) + Water => DG(16:1(9Z)/18:2(9Z,12Z)/0:0) + Phosphate; catalysed by Lipin 2
6. Osbondoyl-CoA + DG(16:1(9Z)/18:2(9Z,12Z)/0:0) => Coenzyme A + TG(16:1(9Z)/18:2(9Z,12Z)/22:5(4Z,7Z,10Z,13Z,16Z)); catalysed by Diacylglycerol O-acyltransferase (Dgat1)

## Linked pathways
Glycolysis via Dihydroxyacetone phosphate

## Proteins
Glycerol-3-phosphate dehydrogenase [NAD(+)] (Gpd1l, D3ZAP9); Glycerol-3-phosphate acyltransferase 2, mitochondrial (Gpat2, D3ZI76); 1-acylglycerol-3-phosphate O-acyltransferase 1; Lipin 2; Diacylglycerol O-acyltransferase 1 (Dgat1, Q9ERM3)

## Metabolites
Coenzyme A; DG(16:1(9Z)/18:2(9Z,12Z)/0:0); Dihydroxyacetone phosphate; Glycerol 3-phosphate; Hydrogen Ion; LPA(16:1(9Z)/0:0); Linoleoyl-CoA; NAD; NADH; Osbondoyl-CoA; PA(16:1(9Z)/18:2(9Z,12Z)); Palmitoleyl-CoA; Phosphate; TG(16:1(9Z)/18:2(9Z,12Z)/22:5(4Z,7Z,10Z,13Z,16Z)); Water